Pantothenate and CoA biosynthesis in Arthrobacter arilaitensis (strain DSM 16368 / CIP 108037 / JCM 13566 / Re117)
Subsystem of Path2Models BMID000000141900, a genome-scale metabolic model of Arthrobacter arilaitensis (strain DSM 16368 / CIP 108037 / JCM 13566 / Re117). It holds 20 reactions and 33 genes.
The model assigns no subsystems; reactions are grouped by the KEGG pathway of their KEGG reaction, so a group may be only a fragment of its pathway. Arrows are two-way because the pipeline did not curate directions.

reaction | equation | compartment | EC | gene rule | PMID
MNXR392_i: pyruvate:pyruvate acetaldehydetransferase (decarboxylating) | H(+) + 2 pyruvate <-> CO(2) + 2-acetyllactate | intracellular | 2.2.1.6, 4.1.3.18 | AARI_RS01495 or AARI_RS03430 or AARI_RS07550 or ilvN or MetaCyc_GI6T_245_MONOMER or MetaCyc_GI6T_1484_MONOMER or MetaCyc_GI6T_1485_MONOMER | -
MNXR3145_i: 2,3-Dihydroxy-3-methylbutanoate:NADP+ oxidoreductase (isomerizing) | H(+) + 2-acetyllactate + NADPH <-> NADP(+) + 2,3-dihydroxy-3-methylbutanoate | intracellular | 1.1.1.86 | ilvC or MetaCyc_GI6T_1486_MONOMER | -
MNXR1535_i: 2,3-Dihydroxy-3-methylbutanoate hydro-lyase | 2,3-dihydroxy-3-methylbutanoate <-> H2O + 3-methyl-2-oxobutanoate | intracellular | 4.2.1.9 | ilvD or MetaCyc_GI6T_1438_MONOMER | -
MNXR32586_i: L-Valine:2-oxoglutarate aminotransferase | 3-methyl-2-oxobutanoate + L-glutamate <-> L-valine zwitterion + 2-oxoglutarate | intracellular | 2.6.1.42, 2.6.1.6 | AARI_RS07810 or AARI_RS12130 or MetaCyc_GI6T_1537_MONOMER | -
MNXR3626_i: 5,10-Methylenetetrahydrofolate:3-methyl-2-oxobutanoate hydroxymethyltransferase | (6R)-5,10-methylenetetrahydrofolate + H2O + 3-methyl-2-oxobutanoate <-> (6S)-5,6,7,8-tetrahydrofolate + 2-dehydropantoate | intracellular | 2.1.2.11 | panB or MetaCyc_GI6T_2236_MONOMER | -
MNXR1788_i: (R)-Pantoate:NADP+ 2-oxidoreductase | H(+) + NADPH + 2-dehydropantoate <-> NADP(+) + (R)-pantoate | intracellular | 1.1.1.169 | - | -
MNXR4088_i: (R)-Pantoate:beta-alanine ligase (AMP-forming) | H(+) + diphosphate(3-) + AMP + (R)-pantothenate <-> beta-alanine zwitterion + ATP + (R)-pantoate | intracellular | 6.3.2.1 | panC or MetaCyc_GI6T_96_MONOMER | -
MNXR855_i: L-aspartate 1-carboxy-lyase (beta-alanine-forming) | H(+) + L-aspartate(1-) <-> CO(2) + beta-alanine zwitterion | intracellular | 4.1.1.11, 4.1.1.15 | panD or MetaCyc_GI6T_2959_MONOMER | -
MNXR6078_i: Pantothenate amidohydrolase | H2O + (R)-pantothenate <-> beta-alanine zwitterion + (R)-pantoate | intracellular | 3.5.1.22 | panC | -
MNXR4382_i: N-[(R)-4'-Phosphopantothenoyl]-L-cysteine carboxy-lyase | H(+) + N-[(R)-4-phosphonatopantothenoyl]-L-cysteinate <-> CO(2) + D-pantetheine 4'-phosphate | intracellular | 4.1.1.36 | coaBC or MetaCyc_GI6T_1853_MONOMER | -
MNXR5843_i: ATP:pantothenate 4'-phosphotransferase | H(+) + D-pantetheine 4'-phosphate + ADP <-> pantetheine + ATP | intracellular | 2.7.1.33, 2.7.1.34 | coaA | -
MNXR4514_i: ATP:pantetheine-4'-phosphate adenylyltransferase | H(+) + ATP + D-pantetheine 4'-phosphate <-> diphosphate(3-) + 3'-dephospho-CoA(2-) | intracellular | 2.7.7.3 | coaD or MetaCyc_GI6T_1564_MONOMER | -
MNXR1772_i: ATP:dephospho-CoA 3'-phosphotransferase | H(+) + CoA + ADP <-> ATP + 3'-dephospho-CoA(2-) | intracellular | 2.7.1.24 | coaE or MetaCyc_GI6T_2091_MONOMER | -
MNXR1773_i: Dephospho-CoA nucleotidohydrolase | H2O + 3'-dephospho-CoA(2-) <-> 2 H(+) + AMP + D-pantetheine 4'-phosphate | intracellular | 3.6.1.9 | coaD | -
MNXR35616_i: [Acyl-carrier-protein] 4'-pantetheine-phosphohydrolase | H2O + holo-[acyl-carrier protein] <-> apo-[acyl-carrier protein] + D-pantetheine 4'-phosphate | intracellular | 3.1.4.14 | - | -
MNXR35618_i: CoA:apo-[acyl-carrier-protein] pantetheinephosphotransferase | CoA + apo-[acyl-carrier protein] <-> adenosine 3',5'-bisphosphate + holo-[acyl-carrier protein] | intracellular | 2.7.8.-, 2.7.8.7 | AARI_RS12530 or AARI_RS18855 or MetaCyc_GI6T_1223_MONOMER or MetaCyc_GI6T_2508_MONOMER or MetaCyc_GI6T_3547_MONOMER | -
MNXR4401_i: (R)-4'-Phosphopantothenate:L-cysteine ligase | H(+) + diphosphate(3-) + AMP + N-[(R)-4-phosphonatopantothenoyl]-L-cysteinate <-> ATP + (R)-4'-phosphopantothenate + L-cysteine zwitterion | intracellular | 6.3.2.5 | coaBC | -
MNXR4400_i: (R)-4'-Phosphopantothenate:L-cysteine ligase | (R)-4'-phosphopantothenate + L-cysteine zwitterion + CTP(3-) <-> H(+) + diphosphate(3-) + CMP + N-[(R)-4-phosphonatopantothenoyl]-L-cysteinate | intracellular | 6.3.2.5 | coaBC or MetaCyc_GI6T_1853_MONOMER | -
MNXR15661_i: ATP:pantothenate 4'-phosphotransferase | H(+) + N-[(R)-4-phosphonatopantothenoyl]-L-cysteinate + ADP <-> ATP + N-[(R)-pantothenoyl]-L-cysteinate | intracellular | 2.7.1.33 | coaA | -
MNXR4362_i: ATP:pantothenate 4'-phosphotransferase | H(+) + (R)-4'-phosphopantothenate + ADP <-> ATP + (R)-pantothenate | intracellular | 2.7.1.33 | coaA or MetaCyc_GI6T_2506_MONOMER | -